1127122.3 (emmamglass/PATHGENN), a genome-scale metabolic model of Helicobacter pylori XZ274: subsystems with one or two reactions
The model file names no subsystems; reactions are grouped by the subsystem or pathway that their identifiers have in BiGG, VMH, KEGG or MetaCyc, so a group may be only a fragment of its pathway.
Gene identifiers with a prefix, such as brz:CFK38_02575, appear to be sequence matches in KEGG and can belong to other species.

1. D-Chiro-Inositol:Nad+ Oxidoreductase, EC 1.1.1.18, 1.1.1.369
   (+)-chiro-inositol + NAD ⇌ (2R,3R,4S,5S,6R)-2,3,4,5,6-pentahydroxycyclohexanone + NADH + H+  (cytosol)
   Genes: brz:CFK38_02575
Subsystem: Inositol phosphate metabolism

1. myo-Inositol:NAD+ 2-oxidoreductase, EC 1.1.1.18
   L-Inositol + NAD ⇌ 2-Inosose + NADH + H+  (cytosol)
   Genes: brz:CFK38_02575
2. Hexokinase, EC 2.7.1.1, 2.7.1.2
   D-Glucose + ATP ⇌ ADP + H+ + D-glucose-6-phosphate  (cytosol)
   Genes: hey:MWE_1283
Subsystem: Streptomycin biosynthesis

1. rxn07573, EC 1.1.1.-
   3-Oxostearoyl-CoA + NADPH + H+ ⇌ 3-Hydroxystearoyl-CoA + NADP  (cytosol)
   Genes: hpf:HPF30_0766 or pmx:PERMA_1399
Subsystem: Biosynthesis of unsaturated fatty acids

1. R06113, EC 3.2.1.122, 3.2.1.93
   H2O + Trehalose 6-phosphate ⇌ beta-D-Glucose + beta-D-Glucose 6-phosphate  (cytosol)
   Genes: elp:P12B_c3817
Subsystem: trehalose degradation I (low osmolarity)

1. Acrylamidase, EC 3.5.1.4
   Acrylamide + H2O → Acrylate + NH3  (cytosol)
   Genes: hey:MWE_0374 or vei:Veis_0353
Subsystem: Styrene degradation

1. Indole Acetamide Hydrolase, EC 3.5.1.4
   Indole-3-acetamide + H2O → Indoleacetate + NH3  (cytosol)
   Genes: hey:MWE_0374 or vei:Veis_0353
2. Hydorogen-peroxide:hydrogen-peroxide oxidoreductase, EC 1.11.1.21, 1.11.1.6
   2 3-Hydroxyanthranilate + 4 O2 → 2 O2- + Cinnavalininate + 2 H2O2 + 2 H+  (cytosol)
   Genes: hey:MWE_0565 or hpc:HPPC_02355
Subsystem: Tryptophan metabolism

1. Carbonic acid hydro-lyase, EC 4.2.1.1
   H+ + H2CO3 ⇌ H2O + CO2  (cytosol)
   Genes: hey:MWE_0005 or mrm:A7982_13556 or arq:BWQ92_12045 or hen:HPSNT_05925
Subsystem: cyanate degradation

1. Sulfatide sulfohydrolase, EC 3.1.6.1, 3.1.6.8
   Sulfatide + H2O ⇌ Sulfate + Cerebroside + H+  (cytosol)
   Genes: vir:X953_15095
Subsystem: Sphingolipid metabolism

1. Estrone 3-sulfate sulfohydrolase, EC 3.1.6.1, 3.1.6.2
   Estrone 3-sulfate + H2O → Estrone + Sulfate + H+  (cytosol)
   Genes: vir:X953_15095
Subsystem: Steroid hormone biosynthesis

1. Udp-N-Acetyl-D-Glucosamine:Undecaprenyl-Phosphate N-Acetyl-D-Glucosamine Phosphotransferase, EC 2.7.8.33
   UDP-N-acetylglucosamine + Undecaprenylphosphate ⇌ Undecaprenyl diphospho N-acetyl-glucosamine + UMP  (cytosol)
   Genes: hhp:HPSH112_08135 or hpyd:HPOKI128_00045
Subsystem: enterobacterial common antigen biosynthesis

1. Cmp-3-Deoxy-D-Manno-Oct-2-Ulosonate:(Kdo)2-Lipid Iva 3-Deoxy-D-Manno-Oct-2-Ulosonate Transferase [(2->8) Glycosidic Bond-Forming], EC 2.4.99.14
   CMP-KDO + kdo2-lipid iva ⇌ Kdo3-lipid IVA + CMP + H+  (cytosol)
   Genes: hps:HPSH_05045 or gdj:Gdia_3122 or hhl:Halha_2401 or hpyd:HPOKI128_04605
Subsystem: Kdo transfer to lipid IVA III (Chlamydia)

1. Propionate--Coa Ligase, EC 6.2.1.1, 6.2.1.17
   ATP + CoA + Propionate → Propionyl-CoA + PPi + AMP + H+  (cytosol)
   Genes: hpo:HMPREF4655_20646 or lok:Loa_02491 or hpd:KHP_0390
Subsystem: beta-alanine biosynthesis II

1. L-Aspartate 1-Carboxy-Lyase (Beta-Alanine-Forming), EC 4.1.1.11, 4.1.1.15
   L-Aspartate + H+ → beta-Alanine + CO2  (cytosol)
   Genes: hey:MWE_1561
2. Pantoate:Beta-Alanine Ligase (Amp-Forming), EC 6.3.2.1
   Pantoate + ATP + beta-Alanine → PPi + AMP + 2 H+ + PAN  (cytosol)
   Genes: hey:MWE_0007
Subsystem: beta-Alanine metabolism

1. 4-amino-5-aminomethyl-2-methylpyrimidine aminohydrolase, EC 3.5.99.2
   NH3 + Toxopyrimidine → (4-amino-2-methylpyrimidin-5-yl)methanaminium + H2O + H+  (cytosol)
   Genes: hey:MWE_1495
Subsystem: base-degraded thiamine salvage

1. Succinyl-Coa:Acetoacetate Coa-Transferase, EC 2.8.3.5
   Acetoacetate + Succinyl-CoA ⇌ Acetoacetyl-CoA + Succinate  (cytosol)
   Genes: bfv:C628_06315 or hen:HPSNT_03560 or hef:HPF16_0704
Subsystem: Synthesis and degradation of ketone bodies

1. D-Arabinose-5-Phosphate Aldose-Ketose-Isomerase, EC 5.3.1.13
   D-Ribulose5-phosphate ⇌ D-Arabinose5-phosphate  (cytosol)
   Genes: hey:MWE_1604
Subsystem: superpathway of (Kdo)2-lipid A biosynthesis

1. ATP:molybdopterin adenylyltransferase, EC 2.7.7.75
   Molybdopterin + ATP ⇌ 5'-O-{[({[(5aR,8R,9aR)-2-amino-4-oxo-6-sulfanyl-7-sulfido-3,5,5a,8,9a,10-hexahydro-4H-pyrano[3,2-g]pteridin-8-yl]methoxy}phosphinato)oxy]phosphinato}adenosine + PPi  (cytosol)
   Genes: hpb:HELPY_0561
2. Adenylyl-Molybdopterin:Molybdate Molybdate Transferase (Amp-Forming), EC 2.10.1.1
   Molybdate + H+ + 5'-O-{[({[(5aR,8R,9aR)-2-amino-4-oxo-6-sulfanyl-7-sulfido-3,5,5a,8,9a,10-hexahydro-4H-pyrano[3,2-g]pteridin-8-yl]methoxy}phosphinato)oxy]phosphinato}adenosine ⇌ Mo-molybdopterin + H2O + AMP  (cytosol)
   Genes: hpy:HP0172 or iva:Isova_2221 or fpl:Ferp_1948 or aai:AARI_04680 or hes:HPSA_00870
Subsystem: molybdenum cofactor biosynthesis

1. Glu-Trna(Gln):L-Glutamine Amido-Ligase(Adp-Forming), EC 6.3.5.7
   Glu-tRNA(Gln) + H2O + ATP + L-Glutamine ⇌ Gln-tRNA(Gln) + ADP + Phosphate + L-Glutamate + H+  (cytosol)
   Genes: hey:MWE_1143 or hey:MWE_0850 or hey:MWE_0608
2. Asp-tRNA(Asn):L-glutamine amido-ligase (ADP-forming), EC 6.3.5.6
   Asn-tRNA(Asn) + ADP + Phosphate + L-Glutamate + 2 H+ ⇌ Asp-tRNA(Asn) + H2O + ATP + L-Glutamine  (cytosol)
   Genes: hey:MWE_1143 or hey:MWE_0850 or hey:MWE_0608
Subsystem: Aminoacyl-tRNA biosynthesis

1. (5-Glutamyl)-peptide:amino-acid 5-glutamyltransferase, EC 2.3.2.2
   L-3-Cyanoalanine + L-Glutamate ⇌ gamma-Glutamyl-beta-cyanoalanine + H2O  (cytosol)
   Genes: hey:MWE_1302
2. Formamidase, EC 3.5.1.49
   Formamide + H2O → NH3 + Formate  (cytosol)
   Genes: hps:HPSH_06405
Subsystem: Cyanoamino acid metabolism

1. Trichloroethanol:NAD+ oxidoreductase, EC 1.1.1.1
   Chloral hydrate + NADH + H+ ⇌ Trichloroethanol + H2O + NAD  (cytosol)
   Genes: nic:DSQ20_07550 or mft:XA26_38970
Subsystem: Metabolism of xenobiotics by cytochrome P450

1. cis-3-Chloro-2-propene-1-ol:NAD+ oxidoreductase, EC 1.1.1.1
   cis-3-Chloro-2-propene-1-ol + NAD ⇌ cis-3-Chloroallyl aldehyde + NADH + H+  (cytosol)
   Genes: nic:DSQ20_07550 or mft:XA26_38970
Subsystem: Chloroalkane and chloroalkene degradation

1. Alcohol:Nad+ Oxidoreductase, EC 1.1.1.1
   (2-Naphthyl)methanol + NAD ⇌ 2-Naphthaldehyde + NADH + H+  (cytosol)
   Genes: nic:DSQ20_07550 or mft:XA26_38970
2. 1-Hydroxymethylnaphthalene:Nad+ Oxidoreductase, EC 1.1.1.1
   1-Naphthalenemethanol + NAD ⇌ 1-Naphthaldehyde + NADH + H+  (cytosol)
   Genes: nic:DSQ20_07550 or mft:XA26_38970
Subsystem: Naphthalene degradation

1. primary_alcohol:NAD+ oxidoreductase, EC 1.1.1.1, 1.1.1.71
   1-Alcohol + NAD ⇌ RCHO + NADH + H+  (cytosol)
   Genes: nic:DSQ20_07550 or mft:XA26_38970
2. Acetyl-Coa C-Acyltransferase, Putative / 3-Ketoacyl-Coa Thiolase, Putative, EC 2.3.1.9
   2 Acetyl-CoA ⇌ CoA + Acetoacetyl-CoA  (cytosol)
   Genes: hey:MWE_0816
Subsystem: Fatty Acid Degradation

1. 3,4-Dihydroxyphenylglycolaldehyde Reductase, EC 1.1.1.1
   3,4-Dihydroxymandelaldehyde + NADH + H+ ⇌ 3,4-Dihydroxyphenylethyleneglycol + NAD  (cytosol)
   Genes: nic:DSQ20_07550 or mft:XA26_38970
Subsystem: Tyrosine metabolism

1. Retinol Dehydrogenase, EC 1.1.1.1, 1.1.1.105
   Retinol + NAD ⇌ Retinal + NADH + H+  (cytosol)
   Genes: nic:DSQ20_07550 or mft:XA26_38970
Subsystem: Retinol metabolism

1. S-Methyl-5'-Thioadenosine Amidohydrolase, EC 3.5.4.31
   H2O + H+ + 5-Methylthioadenosine ⇌ 5'-Deoxy-5'-methylthioinosine + NH3  (cytosol)
   Genes: mig:Metig_0166
Subsystem: S-methyl-5'-thioadenosine degradation III

1. 3'-Phospho-5'-Adenylyl Sulfate 3'-Phosphohydrolase, EC 3.1.3.7
   H2O + 3-phosphoadenylylsulfate → Phosphate + APS  (cytosol)
   Genes: mgos:DIU38_022170
2. dimethyl sulfide:menaquinone oxidoreductase, EC 1.8.5.3
   Methyl sulfide + H2O + mql7 ⇌ DMSO + Menaquinol  (cytosol)
   Genes: this:HZT40_13055 or prg:RB151_039880 or tfl:RPIT_10830 or bbev:BBEV_0337
Subsystem: Sulfur metabolism

1. O3-Acetyl-L-serine acetate-lyase (adding hydrogen sulfide), EC 2.5.1.47
   O-Acetyl-L-serine + Selenide ⇌ Selenocysteine + Acetate  (cytosol)
   Genes: hpye:HPOKI154_00620
Subsystem: superpathway of seleno-compound metabolism

1. ALAR, EC 5.1.1.1
   L-Alanine ⇌ D-Alanine  (cytosol)
   Genes: hey:MWE_1098
2. ALAALAr, EC 6.3.2.4
   ATP + 2 D-Alanine → ADP + Phosphate + H+ + Ala-Ala  (cytosol)
   Genes: hpo:HMPREF4655_20862 or hey:MWE_0756
Subsystem: D-Alanine metabolism

1. phenylacrylic acid decarboxylase, EC 4.1.1.-
   4-Coumarate + H+ → 4-Vinylphenol + CO2  (cytosol)
   Genes: hey:MWE_1664
2. rxn02415, EC 4.1.1.-
   Caffeate + H+ → 3,4-Dihydroxystyrene + CO2  (cytosol)
   Genes: hey:MWE_1664
Subsystem: Phenylpropanoid biosynthesis

1. Transketolase, Putative, EC 2.2.1.1
   D-fructose-6-phosphate + Glyceraldehyde3-phosphate ⇌ D-Xylulose5-phosphate + D-Erythrose4-phosphate  (cytosol)
   Genes: hey:MWE_0437
2. Sedoheptulose 1,7-Bisphosphate D-Glyceraldehyde-3-Phosphate-Lyase, EC 4.1.2.-, 4.1.2.13
   Glycerone-phosphate + D-Erythrose4-phosphate ⇌ Sedoheptulose 1,7-bisphosphate  (cytosol)
   Genes: hen:HPSNT_01040
Subsystem: Carbon fixation in photosynthetic organisms

1. 4-oxalocrotonate tautomerase, EC 5.3.2.-, 5.3.2.6
   2-Hydroxymuconate ⇌ 4-Oxalocrotonate  (cytosol)
   Genes: hhp:HPSH112_04800
Subsystem: Benzoate degradation

1. 2-Hydroxy-5-Methyl-Cis,Cis-Muconate 2-Oxo-5-Methyl-Cis-Muconate Isomerase, EC 5.3.2.-
   2-Hydroxy-5-methyl-cis,cis-muconate ⇌ 2-Oxo-5-methyl-cis-muconate  (cytosol)
   Genes: hhp:HPSH112_04800
Subsystem: Xylene degradation

1. Benzoyl-Coa,Nadph:Oxygen Oxidoreductase (2,3-Hydroxylating), EC 1.14.12.21, 1.14.13.208
   Benzoyl-CoA + NADPH + O2 + H+ → 2,3-Dihydro-2,3-dihydroxybenzoyl-CoA + H2O + NADP  (cytosol)
   Genes: ppk:U875_06790
Subsystem: benzoyl-CoA degradation I (aerobic)

1. Acetyl-Coa C-Acyltransferase, Putative / 3-Ketoacyl-Coa Thiolase, Putative, EC 2.3.1.16, 2.3.1.9
   Butyryl-CoA + Acetyl-CoA ⇌ 3-Oxohexanoyl-CoA + CoA  (cytosol)
   Genes: hey:MWE_0816
Subsystem: Fatty acid elongation

1. GALU, EC 2.7.7.9
   UTP + Glucose-1-phosphate ⇌ PPi + UDP-glucose  (cytosol)
   Genes: hpz:HPKB_0698
Subsystem: Pentose and glucuronate interconversions

1. Perillyl-alcohol:NAD+ oxidoreductase, EC 1.1.1.144
   Perillyl alcohol + NAD ⇌ Perillaldehyde + NADH + H+  (cytosol)
   Genes: ag:AAC25032
Subsystem: Limonene and pinene degradation

1. 4-epimerase, EC 5.1.3.2
   UDP-glucose ⇌ UDP-galactose  (cytosol)
   Genes: hey:MWE_1273
Subsystem: Galactose metabolism

1. 1-deoxy-1-imino-D-erythrose 4-phosphate synthase, EC 2.2.1.1
   Aminofructose 6-phosphate + ribose-5-phosphate ⇌ Iminoerythrose 4-phosphate + Sedoheptulose7-phosphate  (cytosol)
   Genes: hey:MWE_0437
Subsystem: Biosynthesis of ansamycins

1. N-Acetyl-D-galactosaminyl-(N-acetylneuraminyl)-D-galactosyl-D- glucosylceramide N-acetylhexosaminohydrolase, EC 3.2.1.52
   GM2 + H2O ⇌ N-Acetyl-beta-D-galactosamine + GM3  (cytosol)
   Genes: gdj:Gdia_1396
Subsystem: Glycosphingolipid biosynthesis - ganglio series

1. 4-Trimethylammoniobutanoate,2-oxoglutarate:oxygen oxidoreductase (3-hydroxylating), EC 1.14.11.1
   gamma-butyrobetaine + O2 + 2-Oxoglutarate → D-Carnitine + CO2 + Succinate  (cytosol)
   Genes: hpo:HMPREF4655_21349
Subsystem: Lysine degradation

1. Deoxyribose-Phosphate Aldolase, EC 4.1.2.4
   DEOXY-RIBOSE-5P → Acetaldehyde + Glyceraldehyde3-phosphate  (cytosol)
Subsystem: 2'-deoxy-alpha-D-ribose 1-phosphate degradation

1. RXN-9458.ce
   2 Fe2+ [extracellular] → 2 Fe2+ [cytosol]
Subsystem: iron reduction and absorption

1. 4-hydroxybenzaldehyde:NAD+ oxidoreductase, EC 1.2.1.28, 1.2.1.64
   p-Hydroxybenzaldehyde + H2O + NAD → NADH + 2 H+ + 4-Hydroxybenzoate  (cytosol)
Subsystem: Toluene degradation

1. phenol kinase
   Phosphate + Phenol → H2O + Phenylphosphate  (cytosol)
Subsystem: anaerobic aromatic compound degradation (Thauera aromatica)

1. rxn46094_c, EC 2.7.1.15
   ATP + Thyminose → ADP + H+ + DEOXY-RIBOSE-5P  (cytosol)
Subsystem: 2-deoxy-D-ribose degradation I

1. Trehalose 6-Phosphate:Phosphate Beta-D-Glucosyltransferase, EC 2.4.1.216
   Phosphate + Trehalose 6-phosphate → beta-D-Glucose 1-phosphate + beta-D-Glucose 6-phosphate  (cytosol)
Subsystem: trehalose degradation III

1. rxn45223_c
   Divinyl chlorophyllide a + 2 Oxidized-ferredoxins + 2 ADP + 2 Phosphate → Divinylprotochlorophyllide + 2 Reduced-ferredoxins + 2 H2O + 2 ATP  (cytosol)
Subsystem: superpathway of bacteriochlorophyll a biosynthesis

1. rxn41427_c, EC 2.8.1.m
   3 H+ + H2S + L-Aspartate4-semialdehyde + 2 Reduced-ferredoxins → H2O + Homocysteine + 2 Oxidized-ferredoxins  (cytosol)
Subsystem: L-methionine biosynthesis IV (archaea)